Organism: Homo sapiens
Category: Metabolic

Summary:
A triglyceride (TG, triacylglycerol, TAG, or triacylglyceride) is an ester derived from glycerol and three fatty acids. Triglycerides are the main constituents of body fat in humans and other animals, as well as vegetable fat. They are also present in the blood to enable the bidirectional transference of adipose fat and blood glucose from the liver, and are a major component of human skin oils. (Wikipedia) De novo biosynthesis of triglycerides is also known as the phosphatidic acid pathway, and it is mainly associated with the liver and adipose tissue. All membrane-localized enzymes are coloured dark green in the image. First, dihydroxyacetone phosphate (or glycerone phosphate) from glycolysis is used by the cytosolic enzyme glycerol-3-phosphate dehydrogenase [NAD(+)] to synthesize sn-glycerol 3-phosphate. Second, the mitochondrial outer membrane enzyme glycerol-3-phosphate acyltransferase esterifies an acyl-group to the sn-1 position of sn-glycerol 3-phosphate to form 1-acyl-sn-glycerol 3-phosphate (lysophosphatidic acid or LPA). The next three steps are localized to the endoplasmic reticulum membrane. The enzyme 1-acyl-sn-glycerol-3-phosphate acyltransferase converts LPA into phosphatidic acid (1,2-diacyl-sn-glycerol 3-phosphate) by esterifying an acyl-group to the sn-2 position of the glycerol backbone. Next, magnesium-dependent phosphatidate phosphatase catalyzes the conversion of phosphatidic acid into diacylglycerol. Last, the enzyme diacylglycerol O-acyltransferase synthesizes triacylglycerol from diacylglycerol and a fatty acyl-CoA.

Proteins:
Glycerol-3-phosphate acyltransferase 1, mitochondrial (GPAM, Q9HCL2); Glycerol-3-phosphate dehydrogenase [NAD(+)], cytoplasmic (GPD1, P21695); 1-acyl-sn-glycerol-3-phosphate acyltransferase alpha (AGPAT1, Q99943); Diacylglycerol O-acyltransferase 1 (DGAT1, O75907); Phosphatidate phosphatase LPIN1 (LPIN1, Q14693)

Metabolites:
Anteisoheneicosanoyl-CoA; Anteisotridecanoyl-CoA; Coenzyme A; DG(a-21:0/a-13:0/0:0); Dihydroxyacetone phosphate; Glycerol 3-phosphate; Hydrogen Ion; Isododecanoyl-CoA; LPA(a-21:0/0:0); NAD; NADH; PA(a-21:0/a-13:0); Phosphate; TG(a-21:0/a-13:0/i-12:0); Water

Reactions:
1. NADH + Dihydroxyacetone phosphate + Hydrogen Ion => NAD + Glycerol 3-phosphate; catalysed by Glycerol-3-phosphate dehydrogenase [NAD(+)], cytoplasmic (GPD1)
2. Anteisoheneicosanoyl-CoA + Glycerol 3-phosphate => Coenzyme A + LPA(a-21:0/0:0); catalysed by Glycerol-3-phosphate acyltransferase 1, mitochondrial (GPAM)
3. Anteisotridecanoyl-CoA + LPA(a-21:0/0:0) => Coenzyme A + PA(a-21:0/a-13:0); catalysed by 1-acyl-sn-glycerol-3-phosphate acyltransferase alpha (AGPAT1)
4. PA(a-21:0/a-13:0) + Water => DG(a-21:0/a-13:0/0:0) + Phosphate; catalysed by Phosphatidate phosphatase LPIN1 (LPIN1)
5. DG(a-21:0/a-13:0/0:0) + Isododecanoyl-CoA => Coenzyme A + TG(a-21:0/a-13:0/i-12:0); catalysed by Diacylglycerol O-acyltransferase 1 (DGAT1)

Linked pathways:
Glycolysis via Dihydroxyacetone phosphate

References:
PMID 18238778, PMID 21873652, PMID 16214399, PMID 8944226, PMID 24549054, PMID 7772607, PMID 14702039, PMID 17974005

Pathway: De Novo Triacylglycerol Biosynthesis TG(a-21:0/a-13:0/i-12:0) (SMP0038259, PW039163)